One subsystem of iCN718 strain model 557600.4, a genome-scale metabolic model of Acinetobacter baumannii strain 557600.4: 11 reactions and 25 genes.

reaction | equation | compartment | EC | gene rule | PMID
3-Hydroxypropionyl-CoA hydro-lyase | 3-Hydroxypropionyl-CoA <-> H2O + Propenoyl-CoA | cytosol | 4.2.1.116, 4.2.1.17 | ABAYE0482 or ABAYE0915 or ABAYE2065 or ABAYE2290 or ABAYE2304 or ABAYE2311 or ABAYE2369 or ABAYE2370 or ABAYE2628 or ABAYE2852 or ABAYE3186 or ABAYE3763 or ABAYE3764 or ABAYE3470 | -
PPDH | Flavin adenine dinucleotide oxidized + Propanoyl-CoA <-> Flavin adenine dinucleotide reduced + Propenoyl-CoA | cytosol | - | ABAYE1296 or ABAYE3768 | -
Acetolactate decarboxylase | (S)-2-Acetolactate + H+ -> R Acetoin C4H8O2 + CO2 | cytosol | 4.1.1.5 | ABAYE1742 | -
FACT | 2-Oxobutanoate + Coenzyme A <-> Formate + 2 Propanoyl-CoA | cytosol | - | - | -
Phosphate acetyltransferase | Phosphate + Propanoyl-CoA <-> Coenzyme A + Propanoyl phosphate | cytosol | 2.3.1.222, 2.3.1.8 | ABAYE1138 or ABAYE3283 | -
Propionate kinase | ADP C10H12N5O10P2 + Propanoyl phosphate <-> ATP C10H12N5O13P3 + Propionate (n-C3:0) | cytosol | 2.7.2.15 | ABAYE3282 | -
APAT_1 | ATP C10H12N5O13P3 + Propionate (n-C3:0) <-> Propionyladenylate + Diphosphate | cytosol | - | ABAYE0179 or ABAYE1413 or ABAYE3766 | -
PACPT_1 | Coenzyme A + Propionyladenylate <-> AMP C10H12N5O7P + H+ + Propanoyl-CoA | cytosol | - | ABAYE0179 or ABAYE1413 or ABAYE3766 | -
2-methylcitrate synthase | H2O + Oxaloacetate + Propanoyl-CoA -> 2-Methylcitrate + Coenzyme A + H+ | cytosol | 2.3.3.5 | ABAYE3792 | -
Propionyl-CoA carboxylase | ATP C10H12N5O13P3 + Bicarbonate + Propanoyl-CoA <-> ADP C10H12N5O10P2 + H+ + (S)-Methylmalonyl-CoA + Phosphate | cytosol | 6.4.1.3 | ABAYE0480 | -
(S)-Methylmalonate semialdehyde:NAD+ oxidoreductase (CoA-propanoylating) | Coenzyme A + (S)-Methylmalonate semialdehyde + Nicotinamide adenine dinucleotide -> CO2 + Nicotinamide adenine dinucleotide - reduced + Propanoyl-CoA | cytosol | 1.2.1.27 | ABAYE1296 or ABAYE3768 | -

Subsystem: Propanoate metabolism